Fatty acid biosynthesis (even-chain) in Homo sapiens
Subsystem of blankName (saracardoso/Metabolic_Models), a genome-scale metabolic model of Homo sapiens. It holds 30 reactions and 6 genes.

1. MAR02152, EC 2.3.1.85, 2.3.1.179
   acetyl-[ACP] + H+ + malonyl-[ACP] → [ACP] + acetoacetyl-[ACP] + CO2  (cytosol)
   Genes: OXSM or FASN
   Evidence: PMID 11750882, 4452359, 6137188, 7567999, 7834997, 8962082
   KEGG R04355; MetaNetX MNXR100912

2. MAR02153, EC 2.3.1.85, 2.3.1.86, 1.1.1.100
   acetoacetyl-[ACP] + H+ + NADPH → (R)-3-hydroxybutanoyl-[ACP] + NADP+  (cytosol)
   Genes: FASN
   Evidence: PMID 11750882, 4452359, 6137188, 7567999, 7834997, 8962082
   KEGG R04533; MetaNetX MNXR94951

3. MAR02154, EC 2.3.1.85, 4.2.1.59
   (R)-3-hydroxybutanoyl-[ACP] → but-2-enoyl-[ACP] + H2O  (cytosol)
   Genes: FASN
   Evidence: PMID 6137188, 8962082
   KEGG R04428; MetaNetX MNXR94886

4. MAR02155, EC 2.1.3.85, 1.3.1.39
   but-2-enoyl-[ACP] + H+ + NADPH → butyryl-[ACP] + NADP+  (cytosol)
   Genes: PECR or MECR or FASN
   KEGG R04430; MetaNetX MNXR108884

5. MAR02156, EC 2.3.1.85, 2.3.1.41, 2.3.1.179
   butyryl-[ACP] + H+ + malonyl-[ACP] → [ACP] + 3-oxohexanoyl-[ACP] + CO2  (cytosol)
   Genes: OXSM or FASN
   Evidence: PMID 11750882, 4452359, 6137188, 7567999, 7834997, 8962082
   KEGG R04952; MetaNetX MNXR109245

6. MAR02157, EC 2.3.1.85, 2.3.1.86, 1.1.1.100
   3-oxohexanoyl-[ACP] + H+ + NADPH → D-3-hydroxyhexanoyl-[ACP] + NADP+  (cytosol)
   Genes: FASN
   Evidence: PMID 11750882, 4452359, 6137188, 7567999, 7834997, 8962082
   KEGG R04953; MetaNetX MNXR94952

7. MAR02158, EC 2.3.1.85, 4.2.1.59
   D-3-hydroxyhexanoyl-[ACP] → (2E)-hexenoyl-[ACP] + H2O  (cytosol)
   Genes: FASN
   Evidence: PMID 7567999
   KEGG R04954; MetaNetX MNXR94887

8. MAR02159, EC 2.3.1.85, 1.3.1.39
   (2E)-hexenoyl-[ACP] + H+ + NADPH → hexanoyl-[ACP] + NADP+  (cytosol)
   Genes: FASN
   Evidence: PMID 7567999
   Rhea 41833, 41832; KEGG R04956; MetaNetX MNXR109247

9. MAR02160, EC 2.3.1.85, 2.3.1.41, 2.3.1.179
   H+ + hexanoyl-[ACP] + malonyl-[ACP] → [ACP] + 3-oxooctanoyl-[ACP] + CO2  (cytosol)
   Genes: OXSM or FASN
   Evidence: PMID 11750882, 4452359, 6137188, 7567999, 7834997, 8962082
   KEGG R04957; MetaNetX MNXR109248

10. MAR02161, EC 2.3.1.85, 2.3.1.86, 1.1.1.100
   3-oxooctanoyl-[ACP] + H+ + NADPH → (R)-3-hydroxyoctanoyl-[ACP] + NADP+  (cytosol)
   Genes: FASN
   Evidence: PMID 11750882, 4452359, 6137188, 7567999, 7834997, 8962082
   KEGG R04536; MetaNetX MNXR94953

11. MAR02162, EC 2.3.1.85, 4.2.1.59
   (R)-3-hydroxyoctanoyl-[ACP] → (2E)-octenoyl-[ACP] + H2O  (cytosol)
   Genes: FASN
   Evidence: PMID 7567999
   KEGG R04537; MetaNetX MNXR94888

12. MAR02163, EC 2.3.1.85, 1.3.1.39
   (2E)-octenoyl-[ACP] + H+ + NADPH → NADP+ + octanoyl-[ACP]  (cytosol)
   Genes: FASN
   Evidence: PMID 7567999
   Rhea 41849, 41848; KEGG R04959; MetaNetX MNXR109250

13. MAR02164, EC 2.3.1.85, 2.3.1.41, 2.3.1.179
   H+ + malonyl-[ACP] + octanoyl-[ACP] → [ACP] + 3-oxodecanoyl-[ACP] + CO2  (cytosol)
   Genes: OXSM or FASN
   Evidence: PMID 11750882, 4452359, 6137188, 7567999, 7834997, 8962082
   KEGG R04960; MetaNetX MNXR109251

14. MAR02165, EC 2.3.1.85, 2.3.1.86, 1.1.1.100
   3-oxodecanoyl-[ACP] + H+ + NADPH → (R)-3-hydroxydecanoyl-[ACP] + NADP+  (cytosol)
   Genes: FASN
   Evidence: PMID 11750882, 4452359, 6137188, 7567999, 7834997, 8962082
   KEGG R04534; MetaNetX MNXR94941

15. MAR02166, EC 2.3.1.85, 4.2.1.59
   (R)-3-hydroxydecanoyl-[ACP] → (2E)-decenoyl-[ACP] + H2O  (cytosol)
   Genes: FASN
   Evidence: PMID 7567999
   KEGG R04535; MetaNetX MNXR94876

16. MAR02167, EC 2.3.1.85, 1.3.1.39
   (2E)-decenoyl-[ACP] + H+ + NADPH → decanoyl-[ACP] + NADP+  (cytosol)
   Genes: FASN
   Evidence: PMID 7567999
   Rhea 41865, 41864; KEGG R04962; MetaNetX MNXR109253

17. MAR02168, EC 2.3.1.85, 2.3.1.41, 2.3.1.179
   decanoyl-[ACP] + H+ + malonyl-[ACP] → [ACP] + 3-oxododecanoyl-[ACP] + CO2  (cytosol)
   Genes: OXSM or FASN
   Evidence: PMID 11750882, 4452359, 6137188, 7567999, 7834997, 8962082
   KEGG R04963; MetaNetX MNXR109254

18. MAR02169, EC 2.3.1.85, 2.3.1.86, 1.1.1.100
   3-oxododecanoyl-[ACP] + H+ + NADPH → D-3-hydroxydodecanoyl-[ACP] + NADP+  (cytosol)
   Genes: FASN
   Evidence: PMID 11750882, 4452359, 6137188, 7567999, 7834997, 8962082
   KEGG R04964; MetaNetX MNXR94942

19. MAR02170, EC 2.3.1.85, 4.2.1.59
   D-3-hydroxydodecanoyl-[ACP] → (2E)-dodecenoyl-[ACP] + H2O  (cytosol)
   Genes: FASN
   Evidence: PMID 7567999
   KEGG R04965; MetaNetX MNXR94877

20. MAR02171, EC 2.3.1.85, 1.3.1.39
   (2E)-dodecenoyl-[ACP] + H+ + NADPH → dodecanoyl-[ACP] + NADP+  (cytosol)
   Genes: FASN
   Evidence: PMID 7567999
   Rhea 41881, 41880; KEGG R04725; MetaNetX MNXR109081

21. MAR02173, EC 2.3.1.85, 2.3.1.41, 2.3.1.179
   dodecanoyl-[ACP] + H+ + malonyl-[ACP] → [ACP] + 3-oxotetradecanoyl-[ACP] + CO2  (cytosol)
   Genes: OXSM or FASN
   Evidence: PMID 11750882, 4452359, 6137188, 7567999, 7834997, 8962082
   KEGG R04726; MetaNetX MNXR109082

22. MAR02174, EC 2.3.1.85, 2.3.1.86, 1.1.1.100
   3-oxotetradecanoyl-[ACP] + H+ + NADPH → HMA + NADP+  (cytosol)
   Genes: FASN
   Evidence: PMID 11750882, 4452359, 6137188, 7567999, 7834997, 8962082
   KEGG R04566; MetaNetX MNXR94944

23. MAR02175, EC 2.3.1.85, 4.2.1.59
   HMA → (2E)-tetradecenoyl-[ACP] + H2O  (cytosol)
   Genes: FASN
   Evidence: PMID 7567999
   KEGG R04568; MetaNetX MNXR94879

24. MAR02176, EC 2.3.1.85, 1.3.1.39
   (2E)-tetradecenoyl-[ACP] + H+ + NADPH → NADP+ + tetradecanoyl-[ACP]  (cytosol)
   Genes: FASN
   Evidence: PMID 7567999
   Rhea 41897, 41896; KEGG R04967; MetaNetX MNXR109256

25. MAR02178, EC 2.3.1.85, 2.3.1.41, 2.3.1.179
   H+ + malonyl-[ACP] + tetradecanoyl-[ACP] → [ACP] + 3-oxohexadecanoyl-[ACP] + CO2  (cytosol)
   Genes: OXSM or FASN
   Evidence: PMID 11750882, 4452359, 6137188, 7567999, 7834997, 8962082
   KEGG R04968; MetaNetX MNXR109257

26. MAR02179, EC 2.3.1.85, 2.3.1.86, 1.1.1.100
   3-oxohexadecanoyl-[ACP] + H+ + NADPH → (R)-3-hydroxypalmitoyl-[ACP] + NADP+  (cytosol)
   Genes: FASN
   Evidence: PMID 11750882, 4452359, 6137188, 7567999, 7834997, 8962082
   KEGG R04543; MetaNetX MNXR94946

27. MAR02180, EC 2.3.1.85, 4.2.1.59
   (R)-3-hydroxypalmitoyl-[ACP] → (2E)-hexadecenoyl-[ACP] + H2O  (cytosol)
   Genes: FASN
   Evidence: PMID 7567999
   KEGG R04544; MetaNetX MNXR94881

28. MAR02181, EC 2.3.1.85, 1.3.1.39
   (2E)-hexadecenoyl-[ACP] + H+ + NADPH → hexadecanoyl-[ACP] + NADP+  (cytosol)
   Genes: FASN
   Evidence: PMID 7567999
   Rhea 41913, 41912; KEGG R04970; MetaNetX MNXR109259

29. MAR04156, EC 6.4.1.2
   acetyl-CoA + ATP + HCO3- → ADP + H+ + malonyl-CoA + Pi  (cytosol)
   Genes: ACACB or ACACA
   Evidence: PMID 7732023, 16854592, 18455495, 10677481, 16721829, 17126822, 235695, 24055, 6116153, 6116159, 6116163, 6138355, 7732023, 9099716
   Rhea 11309, 11308; KEGG R00742; MetaNetX MNXR95219

30. MAR04295, EC 6.4.1.2
   acetyl-CoA + ATP + HCO3- → ADP + H+ + malonyl-CoA + Pi  (mitochondria)
   Genes: ACACB
   Evidence: PMID 10677481, 16721829, 17126822, 235695, 24055, 6116153, 6116159, 6116163, 6138355, 7732023, 9099716
   Rhea 11309, 11308; KEGG R00742; MetaNetX MNXR95219 Closed in the default model.

Genes: OXSM, FASN, PECR, MECR, ACACB, ACACA